One subsystem of model_Lplantarum_diamond_auto (BioSystemsUM/merlinv4_paper), a genome-scale metabolic model of Lactiplantibacillus plantarum WCFS1: 13 reactions and 7 genes.

1. 5-(N-Methyl-4,5-dihydro-1H-pyrrol-2-yl)pyridin-2-ol + H2O <=> 6-Hydroxypseudooxynicotine, EC 1.5.3.5, 1.5.3.6
   H2O + 5-(N-Methyl-4,5-dihydro-1H-pyrrol-2-yl)pyridin-2-ol <=> 6-Hydroxypseudooxynicotine  (inside)

2. ATP + NAD+ <=> ADP + NADP+, EC 2.7.1.23
   ATP + NAD+ <=> ADP + NADP+  (inside)
   Genes: lp_2222

3. NAD+ + H2O <=> AMP + Nicotinamide D-ribonucleotide, EC 3.6.1.9, 3.6.1.22
   H2O + NAD+ <=> AMP + Nicotinamide D-ribonucleotide  (inside)
   Genes: lp_3123

4. ATP + Nicotinamide D-ribonucleotide <=> Diphosphate + NAD+, EC 2.7.7.18, 2.7.7.1
   ATP + Nicotinamide D-ribonucleotide <=> Diphosphate + NAD+  (inside)
   Genes: lp_1530

5. N-Methylmyosmine + H2O <=> Pseudooxynicotine
   H2O + N-Methylmyosmine <=> Pseudooxynicotine  (inside)

6. NAD+ + Protein N6-acetyl-L-lysine + H2O <=> Nicotinamide + Protein lysine + O-Acetyl-ADP-ribose + H+, EC 2.3.1.286
   H2O + Protein N6-acetyl-L-lysine + NAD+ <=> O-Acetyl-ADP-ribose + H+ + Nicotinamide + Protein lysine  (inside)
   Genes: lp_0449

7. NAD+ + Histone N6-acetyl-L-lysine + H2O <=> Nicotinamide + Histone-L-lysine + O-Acetyl-ADP-ribose + H+, EC 2.3.1.286
   H2O + Histone N6-acetyl-L-lysine + NAD+ <=> O-Acetyl-ADP-ribose + H+ + Nicotinamide + Histone-L-lysine  (inside)
   Genes: lp_0449

8. 2,6-Dihydroxypseudooxynicotine <=> 2,6-Dihydroxy-N-methylmyosmine + H2O
   2,6-Dihydroxypseudooxynicotine <=> H2O + 2,6-Dihydroxy-N-methylmyosmine  (inside)

9. 2 2,3,6-Trihydroxypyridine + 2 Oxygen <=> Blue pigment + 2 Hydrogen peroxide
   2 Oxygen + 2 2,3,6-Trihydroxypyridine <=> Blue pigment + 2 Hydrogen peroxide  (inside)

10. ATP + Deamino-NAD+ + Ammonia <=> AMP + Diphosphate + NAD+, EC 6.3.1.5, 6.3.5.1
   Ammonia + ATP + Deamino-NAD+ <=> Diphosphate + AMP + NAD+  (inside)
   Genes: lp_0566

11. ATP + Nicotinate D-ribonucleotide <=> Diphosphate + Deamino-NAD+, EC 2.7.7.18, 2.7.7.1
   ATP + Nicotinate D-ribonucleotide <=> Diphosphate + Deamino-NAD+  (inside)
   Genes: lp_1530

12. Deamino-NAD+ + H2O <=> AMP + Nicotinate D-ribonucleotide, EC 3.6.1.9, 3.6.1.22
   H2O + Deamino-NAD+ <=> AMP + Nicotinate D-ribonucleotide  (inside)
   Genes: lp_3123

13. Nicotinate D-ribonucleotide + Diphosphate + ADP + Orthophosphate <=> Nicotinate + 5-Phospho-alpha-D-ribose 1-diphosphate + ATP + H2O + H+, EC 6.3.4.21
   Diphosphate + ADP + Orthophosphate + Nicotinate D-ribonucleotide <=> H2O + Nicotinate + H+ + ATP + 5-Phospho-alpha-D-ribose 1-diphosphate  (inside)
   Genes: lp_2771 or lp_0565

Subsystem: Nicotinate and nicotinamide metabolism